Blautia hydrogenotrophica DSM 10507 (danielriosgarza/hungerGamesModel): genome-scale metabolic model of Blautia hydrogenotrophica DSM 10507
File bh_final.xml in the GitHub repository danielriosgarza/hungerGamesModel.

The model has 1077 reactions, 978 metabolites and 856 genes. Metabolites by compartment: cytoplasm 865, extracellular 113.

Subsystems (reactions, genes):
- Glycerophospholipid metabolism: 123, 16
- Exchange/demand reaction: 121, 113
- Transport, extracellular: 119, 134
- Fatty acid synthesis: 80, 8
- Nucleotide interconversion: 54, 21
- Glycolysis/gluconeogenesis: 36, 48
- Cell wall biosynthesis: 35, 21
- Folate metabolism: 29, 17
- Vitamin B12 metabolism: 28, 14
- Valine, leucine, and isoleucine metabolism: 27, 15
- Glycine, serine, alanine, and threonine metabolism: 23, 40
- Starch and sucrose metabolism: 20, 9
- Pentose phosphate pathway: 20, 44
- Pyruvate metabolism: 19, 29
- Reactions with no subsystem: 19, 68
- Peptide metabolism: 18, 3
- Arginine and proline metabolism: 17, 35
- Aminosugar metabolism: 15, 18
- Pyrimidine synthesis: 15, 20
- Pentose and glucuronate interconversions: 14, 17
- Methionine and cysteine metabolism: 13, 17
- Terpenoid backbone biosynthesis: 13, 10
- Purine catabolism: 12, 6
- Histidine metabolism: 12, 14
- Pyrimidine catabolism: 12, 8
- Phenylalanine metabolism: 12, 15
- Purine synthesis: 11, 11
- NAD metabolism: 11, 8
- Alanine and aspartate metabolism: 10, 22
- CoA synthesis: 9, 9
- Tryptophan metabolism: 9, 10
- Lysine metabolism: 7, 10
- Vitamin B6 metabolism: 7, 6
- Glyoxylate and dicarboxylate metabolism: 7, 6
- Butanoate metabolism: 6, 15
- Thiamine metabolism: 6, 8
- Fructose and mannose metabolism: 6, 11
- Citric acid cycle: 6, 10
- Galactose metabolism: 6, 6
- Urea cycle: 5, 7
- Heme synthesis: 5, 7
- Glutamate metabolism: 5, 7
- Propanoate metabolism: 4, 5
- Nucleotide salvage pathway: 4, 3
- Vitamin B2 metabolism: 4, 4
- Unassigned: 4, 5
- Tyrosine metabolism: 3, 6
- Cholesterol metabolism: 3, 2
- Plant polysaccharide degradation: 3, 2
- Lipopolysaccharide biosynthesis: 3, 3
- beta-Alanine metabolism: 2, 2
- Fatty acid oxidation: 2, 3
- Biotin metabolism: 2, 5
- tRNA Charging: 2, 2
- Others: 2, 1
- Tropane, piperidine and pyridine alkaloid biosynthesis: 1, 0
- Phosphonate and phosphinate metabolism: 1, 1
- Glutathione metabolism: 1, 3
- Nitrogen metabolism: 1, 0
- Benzoate degradation: 1, 1
- Nucleotide sugar metabolism: 1, 1
- Tetrahydrobiopterin metabolism: 1, 1
- Miscellaneous: 1, 0
- Squalene and cholesterol synthesis: 1, 2
- Wood-Ljungdahl Pathway: 1, 1
- Ubiquinone and other terpenoid-quinone biosynthesis: 1, 1
- Aminophosphonate metabolism: 1, 1
- Oxidative phosphorylation: 1, 1
- Lipoate metabolism: 1, 2
- ROS detoxification: 1, 2
- Sulfur metabolism: 1, 2
- Exchange and demand reactions: 1, 0

Biomass reaction biomass525: 0.0078094 acyl carrier protein + 0.092476 Peptidoglycan polymer (n subunits) + 0.50006 L-alanine + 0.0078094 S-Adenosyl-L-methionine + 0.28827 L-argininium(1+) + 0.23468 L-asparagine + 0.23468 L-aspartate(1-) + 40.1701 ATP + 0.0078094 calcium(2+) + 0.0078094 Chloride + 0.0078094 Coenzyme A + 0.0078094 Co2+ + 0.12988 CTP + 0.0078094 Cu2+ + 0.08898 L-cysteine + 0.011747 dATP + 0.011747 dCTP + 0.011747 dGTP + DNA replication + 0.011747 dTTP + 0.0078094 Flavin adenine dinucleotide oxidized + 0.0078094 Fe2+ + 0.0078094 Fe3+ + 0.25601 L-glutamine + 0.25601 L-glutamate(1-) + 0.5958 Glycine + 0.2091 GTP + 34.7965 Water + 0.092623 L-histidine + 0.28255 L-isoleucine + 0.0078094 potassium + 0.43866 L-leucine + 0.33355 L-lysinium(1+) + 0.14934 L-methionine + 0.0078094 magnesium + 0.0078094 Mn2+ + 0.0078094 Nicotinamide adenine dinucleotide + 0.0078094 Nicotinamide adenine dinucleotide phosphate + 0.18056 L-phenylalanine + 0.21543 L-proline + Protein biosynthesis + 0.0078094 Pyridoxal 5-phosphate + 0.0078094 Riboflavin + RNA transcription + 0.2097 L-serine + 0.0078094 sulfate + 0.24665 L-threonine + 0.055157 L-tryptophan + 0.13425 L-tyrosine + 0.092476 Undecaprenyl diphosphate + 0.14027 UTP + 0.4116 L-valine + 0.0078094 Zinc => 0.092476 Peptidoglycan polymer (n-1 subunits) + 40 ADP + 0.0078094 apoprotein + Produced biomass + 40 proton + 39.9922 hydrogenphosphate + 0.6024 Diphosphate